De Novo Triacylglycerol Biosynthesis TG(8:0/i-17:0/12:0) (PW147649)

Organism: Mus musculus
Category: Metabolic
Propagated by homology from PW038566

Reactions among these elements:
1. Dihydroxyacetone phosphate + NADH => Glycerol 3-phosphate + NAD; catalyst: Glycerol-3-phosphate dehydrogenase [NAD(+)], cytoplasmic (Gpd1)
2. Octanoyl-CoA + Glycerol 3-phosphate => Coenzyme A + LysoPA(8:0/0:0); catalyst: Glycerol-3-phosphate acyltransferase (Gpam)
3. LysoPA(8:0/0:0) + Isoheptadecanoyl-CoA => Coenzyme A + PA(8:0/i-17:0); catalyst: 1-Acyl-sn-glycerol-3-phosphate acyltransferase (Agpat2)
4. PA(8:0/i-17:0) + Water => DG(8:0/i-17:0/0:0) + Phosphate; catalyst: Phosphatidate phosphatase (Lpin1)
5. DG(8:0/i-17:0/0:0) + Lauroyl-CoA => TG(8:0/i-17:0/12:0) + Coenzyme A; catalyst: Diacylglycerol O-acyltransferase

Proteins:
Glycerol-3-phosphate dehydrogenase [NAD(+)], cytoplasmic (Gpd1, P13707)

Metabolites:
Coenzyme A; DG(8:0/i-17:0/0:0); Dihydroxyacetone phosphate; Glycerol 3-phosphate; Hydrogen Ion; Isoheptadecanoyl-CoA; Lauroyl-CoA; LysoPA(8:0/0:0); NAD; NADH; Octanoyl-CoA; PA(8:0/i-17:0); Phosphate; TG(8:0/i-17:0/12:0); Water

Summary:
A triglyceride (TG, triacylglycerol, TAG, or triacylglyceride) is an ester derived from glycerol and three fatty acids. Triglycerides are the main constituents of body fat in humans and other animals, as well as vegetable fat. They are also present in the blood to enable the bidirectional transference of adipose fat and blood glucose from the liver, and are a major component of human skin oils. (Wikipedia) De novo biosynthesis of triglycerides is also known as the phosphatidic acid pathway, and it is mainly associated with the liver and adipose tissue. All membrane-localized enzymes are coloured dark green in the image. First, dihydroxyacetone phosphate (or glycerone phosphate) from glycolysis is used by the cytosolic enzyme glycerol-3-phosphate dehydrogenase [NAD(+)] to synthesize sn-glycerol 3-phosphate. Second, the mitochondrial outer membrane enzyme glycerol-3-phosphate acyltransferase esterifies an acyl-group to the sn-1 position of sn-glycerol 3-phosphate to form 1-acyl-sn-glycerol 3-phosphate (lysophosphatidic acid or LPA). The next three steps are localized to the endoplasmic reticulum membrane. The enzyme 1-acyl-sn-glycerol-3-phosphate acyltransferase converts LPA into phosphatidic acid (1,2-diacyl-sn-glycerol 3-phosphate) by esterifying an acyl-group to the sn-2 position of the glycerol backbone. Next, magnesium-dependent phosphatidate phosphatase catalyzes the conversion of phosphatidic acid into diacylglycerol. Last, the enzyme diacylglycerol O-acyltransferase synthesizes triacylglycerol from diacylglycerol and a fatty acyl-CoA.